ecModel_batch (SysBioChalmers/EnzymeConstrained_humanModels): Fatty acid biosynthesis (unsaturated)
Organism: Homo sapiens
96 reactions and 10 genes.

- H+ + malonyl-CoA + oleoyl-CoA -> pmet_HMR_2305 in the cytosol. (arm), encoded by ELOVL5 or ELOVL1 or ELOVL6.
- 0.00010288 prot_Q9NYP7 [extracellular] + pmet_HMR_2305 [cytosol] -> 3-oxo-11-cis-eicosenoyl-CoA [cytosol] + CO2 [cytosol] + CoA [cytosol]. (No1), encoded by ELOVL5.
- 3-oxo-11-cis-eicosenoyl-CoA [cytosol] + H+ [cytosol] + NADPH [cytosol] + 4.7893e-05 prot_Q53GQ0 [extracellular] -> 3(S)-hydroxy-11-cis-eicosenoyl-CoA [cytosol] + NADP+ [cytosol]. (No1), encoded by HSD17B12.
- 3(S)-hydroxy-11-cis-eicosenoyl-CoA -> pmet_HMR_2309 in the cytosol. (arm), encoded by HACD3 or HIGD2A or HACD1 or HACD4 or HACD2.
- pmet_HMR_2309 [cytosol] + 6.6138e-11 prot_Q9P035 [extracellular] -> H2O [cytosol] + trans,cis-2,11-eicosadienoyl-CoA [cytosol]. (No1), encoded by HACD3.
- H+ [cytosol] + NADPH [cytosol] + trans,cis-2,11-eicosadienoyl-CoA [cytosol] + 0.0016244 prot_Q9NZ01 [extracellular] -> (11Z)-eicosenoyl-CoA [cytosol] + NADP+ [cytosol]. (No1), encoded by TECR.
- (11Z)-eicosenoyl-CoA + H+ + malonyl-CoA -> pmet_HMR_2315 in the cytosol. (arm), encoded by ELOVL5 or ELOVL1 or ELOVL6.
- 0.00010288 prot_Q9NYP7 [extracellular] + pmet_HMR_2315 [cytosol] -> 3-oxo-13cis-docosenoyl-CoA [cytosol] + CO2 [cytosol] + CoA [cytosol]. (No1), encoded by ELOVL5.
- 3-oxo-13cis-docosenoyl-CoA [cytosol] + H+ [cytosol] + NADPH [cytosol] + 4.7893e-05 prot_Q53GQ0 [extracellular] -> 3(S)-hydroxy-13-cis-docosenoyl-CoA [cytosol] + NADP+ [cytosol]. (No1), encoded by HSD17B12.
- 3(S)-hydroxy-13-cis-docosenoyl-CoA -> pmet_HMR_2319 in the cytosol. (arm), encoded by HACD3 or HIGD2A or HACD1 or HACD4 or HACD2.
- 6.6138e-11 prot_Q9P035 [extracellular] + pmet_HMR_2319 [cytosol] -> H2O [cytosol] + trans,cis-2,13-docosadienoyl-CoA [cytosol]. (No1), encoded by HACD3.
- H+ [cytosol] + NADPH [cytosol] + trans,cis-2,13-docosadienoyl-CoA [cytosol] + 0.0016244 prot_Q9NZ01 [extracellular] -> (13Z)-docosenoyl-CoA [cytosol] + NADP+ [cytosol]. (No1), encoded by TECR.
- (13Z)-docosenoyl-CoA + H+ + malonyl-CoA -> pmet_HMR_2324 in the cytosol. (arm), encoded by ELOVL5 or ELOVL1 or ELOVL6.
- 0.00010288 prot_Q9NYP7 [extracellular] + pmet_HMR_2324 [cytosol] -> 3-oxo-cis-15-tetracosaenoyl-CoA [cytosol] + CO2 [cytosol] + CoA [cytosol]. (No1), encoded by ELOVL5.
- 3-oxo-cis-15-tetracosaenoyl-CoA [cytosol] + H+ [cytosol] + NADPH [cytosol] + 4.7893e-05 prot_Q53GQ0 [extracellular] -> 3(S)-hydroxy-cis-15-tetracosaenoyl-CoA [cytosol] + NADP+ [cytosol]. (No1), encoded by HSD17B12.
- 3(S)-hydroxy-cis-15-tetracosaenoyl-CoA -> pmet_HMR_2328 in the cytosol. (arm), encoded by HACD3 or HIGD2A or HACD1 or HACD4 or HACD2.
- 6.6138e-11 prot_Q9P035 [extracellular] + pmet_HMR_2328 [cytosol] -> H2O [cytosol] + trans,cis-2,15-tetracosadienoyl-CoA [cytosol]. (No1), encoded by HACD3.
- H+ [cytosol] + NADPH [cytosol] + trans,cis-2,15-tetracosadienoyl-CoA [cytosol] + 0.0016244 prot_Q9NZ01 [extracellular] -> (15Z)-tetracosenoyl-CoA [cytosol] + NADP+ [cytosol]. (No1), encoded by TECR.
- (15Z)-tetracosenoyl-CoA + H+ + malonyl-CoA -> pmet_HMR_2332 in the cytosol. (arm), encoded by ELOVL5 or ELOVL1 or ELOVL6.
- 0.00010288 prot_Q9NYP7 [extracellular] + pmet_HMR_2332 [cytosol] -> 3-oxo-hexacosenoyl-CoA [cytosol] + CO2 [cytosol] + CoA [cytosol]. (No1), encoded by ELOVL5.
- 3-oxo-hexacosenoyl-CoA [cytosol] + H+ [cytosol] + NADPH [cytosol] + 4.7893e-05 prot_Q53GQ0 [extracellular] -> 3(S)-hydroxy-hexacosenoyl-CoA [cytosol] + NADP+ [cytosol]. (No1), encoded by HSD17B12.
- 3(S)-hydroxy-hexacosenoyl-CoA -> pmet_HMR_2336 in the cytosol. (arm), encoded by HACD3 or HIGD2A or HACD1 or HACD4 or HACD2.
- 6.6138e-11 prot_Q9P035 [extracellular] + pmet_HMR_2336 [cytosol] -> H2O [cytosol] + trans,cis-2,17-hexacosadienoyl-CoA [cytosol]. (No1), encoded by HACD3.
- H+ [cytosol] + NADPH [cytosol] + trans,cis-2,17-hexacosadienoyl-CoA [cytosol] + 0.0016244 prot_Q9NZ01 [extracellular] -> hexacosenoyl-CoA [cytosol] + NADP+ [cytosol]. (No1), encoded by TECR.
- 6.6138e-11 prot_Q9BW72 [extracellular] + pmet_HMR_2336 [cytosol] -> H2O [cytosol] + trans,cis-2,17-hexacosadienoyl-CoA [cytosol]. (No2), encoded by HIGD2A.
- 6.6138e-11 prot_B0YJ81 [extracellular] + pmet_HMR_2336 [cytosol] -> H2O [cytosol] + trans,cis-2,17-hexacosadienoyl-CoA [cytosol]. (No3), encoded by HACD1.
- 6.6138e-11 prot_Q5VWC8 [extracellular] + pmet_HMR_2336 [cytosol] -> H2O [cytosol] + trans,cis-2,17-hexacosadienoyl-CoA [cytosol]. (No4), encoded by HACD4.
- 6.6138e-11 prot_Q6Y1H2 [extracellular] + pmet_HMR_2336 [cytosol] -> H2O [cytosol] + trans,cis-2,17-hexacosadienoyl-CoA [cytosol]. (No5), encoded by HACD2.
- 0.00010288 prot_Q9BW60 [extracellular] + pmet_HMR_2332 [cytosol] -> 3-oxo-hexacosenoyl-CoA [cytosol] + CO2 [cytosol] + CoA [cytosol]. (No2), encoded by ELOVL1.
- 0.00010288 prot_Q9H5J4 [extracellular] + pmet_HMR_2332 [cytosol] -> 3-oxo-hexacosenoyl-CoA [cytosol] + CO2 [cytosol] + CoA [cytosol]. (No3), encoded by ELOVL6.
- 6.6138e-11 prot_Q9BW72 [extracellular] + pmet_HMR_2328 [cytosol] -> H2O [cytosol] + trans,cis-2,15-tetracosadienoyl-CoA [cytosol]. (No2), encoded by HIGD2A.
- 6.6138e-11 prot_B0YJ81 [extracellular] + pmet_HMR_2328 [cytosol] -> H2O [cytosol] + trans,cis-2,15-tetracosadienoyl-CoA [cytosol]. (No3), encoded by HACD1.
- 6.6138e-11 prot_Q5VWC8 [extracellular] + pmet_HMR_2328 [cytosol] -> H2O [cytosol] + trans,cis-2,15-tetracosadienoyl-CoA [cytosol]. (No4), encoded by HACD4.
- 6.6138e-11 prot_Q6Y1H2 [extracellular] + pmet_HMR_2328 [cytosol] -> H2O [cytosol] + trans,cis-2,15-tetracosadienoyl-CoA [cytosol]. (No5), encoded by HACD2.
- 0.00010288 prot_Q9BW60 [extracellular] + pmet_HMR_2324 [cytosol] -> 3-oxo-cis-15-tetracosaenoyl-CoA [cytosol] + CO2 [cytosol] + CoA [cytosol]. (No2), encoded by ELOVL1.
- 0.00010288 prot_Q9H5J4 [extracellular] + pmet_HMR_2324 [cytosol] -> 3-oxo-cis-15-tetracosaenoyl-CoA [cytosol] + CO2 [cytosol] + CoA [cytosol]. (No3), encoded by ELOVL6.
- 6.6138e-11 prot_Q9BW72 [extracellular] + pmet_HMR_2319 [cytosol] -> H2O [cytosol] + trans,cis-2,13-docosadienoyl-CoA [cytosol]. (No2), encoded by HIGD2A.
- 6.6138e-11 prot_B0YJ81 [extracellular] + pmet_HMR_2319 [cytosol] -> H2O [cytosol] + trans,cis-2,13-docosadienoyl-CoA [cytosol]. (No3), encoded by HACD1.
- 6.6138e-11 prot_Q5VWC8 [extracellular] + pmet_HMR_2319 [cytosol] -> H2O [cytosol] + trans,cis-2,13-docosadienoyl-CoA [cytosol]. (No4), encoded by HACD4.
- 6.6138e-11 prot_Q6Y1H2 [extracellular] + pmet_HMR_2319 [cytosol] -> H2O [cytosol] + trans,cis-2,13-docosadienoyl-CoA [cytosol]. (No5), encoded by HACD2.
- 0.00010288 prot_Q9BW60 [extracellular] + pmet_HMR_2315 [cytosol] -> 3-oxo-13cis-docosenoyl-CoA [cytosol] + CO2 [cytosol] + CoA [cytosol]. (No2), encoded by ELOVL1.
- 0.00010288 prot_Q9H5J4 [extracellular] + pmet_HMR_2315 [cytosol] -> 3-oxo-13cis-docosenoyl-CoA [cytosol] + CO2 [cytosol] + CoA [cytosol]. (No3), encoded by ELOVL6.
- pmet_HMR_2309 [cytosol] + 6.6138e-11 prot_Q9BW72 [extracellular] -> H2O [cytosol] + trans,cis-2,11-eicosadienoyl-CoA [cytosol]. (No2), encoded by HIGD2A.
- 6.6138e-11 prot_B0YJ81 [extracellular] + pmet_HMR_2309 [cytosol] -> H2O [cytosol] + trans,cis-2,11-eicosadienoyl-CoA [cytosol]. (No3), encoded by HACD1.
- pmet_HMR_2309 [cytosol] + 6.6138e-11 prot_Q5VWC8 [extracellular] -> H2O [cytosol] + trans,cis-2,11-eicosadienoyl-CoA [cytosol]. (No4), encoded by HACD4.
- 6.6138e-11 prot_Q6Y1H2 [extracellular] + pmet_HMR_2309 [cytosol] -> H2O [cytosol] + trans,cis-2,11-eicosadienoyl-CoA [cytosol]. (No5), encoded by HACD2.
- 0.00010288 prot_Q9BW60 [extracellular] + pmet_HMR_2305 [cytosol] -> 3-oxo-11-cis-eicosenoyl-CoA [cytosol] + CO2 [cytosol] + CoA [cytosol]. (No2), encoded by ELOVL1.
- 0.00010288 prot_Q9H5J4 [extracellular] + pmet_HMR_2305 [cytosol] -> 3-oxo-11-cis-eicosenoyl-CoA [cytosol] + CO2 [cytosol] + CoA [cytosol]. (No3), encoded by ELOVL6.
- cis-vaccenoyl-CoA + H+ + malonyl-CoA -> pmet_HMR_2342 in the cytosol. (arm), encoded by ELOVL5 or ELOVL1 or ELOVL6.
- 0.00010288 prot_Q9NYP7 [extracellular] + pmet_HMR_2342 [cytosol] -> 3-oxo-13-cis-eicosenoyl-CoA [cytosol] + CO2 [cytosol] + CoA [cytosol]. (No1), encoded by ELOVL5.
- 3-oxo-13-cis-eicosenoyl-CoA [cytosol] + H+ [cytosol] + NADPH [cytosol] + 4.7893e-05 prot_Q53GQ0 [extracellular] -> 3(S)-hydroxy-13-cis-eicosenoyl-CoA [cytosol] + NADP+ [cytosol]. (No1), encoded by HSD17B12.
- 3(S)-hydroxy-13-cis-eicosenoyl-CoA -> pmet_HMR_2344 in the cytosol. (arm), encoded by HACD3 or HIGD2A or HACD1 or HACD4 or HACD2.
- 6.6138e-11 prot_Q9P035 [extracellular] + pmet_HMR_2344 [cytosol] -> H2O [cytosol] + trans,cis-2,13-eicosadienoyl-CoA [cytosol]. (No1), encoded by HACD3.
- H+ [cytosol] + NADPH [cytosol] + trans,cis-2,13-eicosadienoyl-CoA [cytosol] + 0.0016244 prot_Q9NZ01 [extracellular] -> (13Z)-eicosenoyl-CoA [cytosol] + NADP+ [cytosol]. (No1), encoded by TECR.
- 6.6138e-11 prot_Q9BW72 [extracellular] + pmet_HMR_2344 [cytosol] -> H2O [cytosol] + trans,cis-2,13-eicosadienoyl-CoA [cytosol]. (No2), encoded by HIGD2A.
- 6.6138e-11 prot_B0YJ81 [extracellular] + pmet_HMR_2344 [cytosol] -> H2O [cytosol] + trans,cis-2,13-eicosadienoyl-CoA [cytosol]. (No3), encoded by HACD1.
- 6.6138e-11 prot_Q5VWC8 [extracellular] + pmet_HMR_2344 [cytosol] -> H2O [cytosol] + trans,cis-2,13-eicosadienoyl-CoA [cytosol]. (No4), encoded by HACD4.
- 6.6138e-11 prot_Q6Y1H2 [extracellular] + pmet_HMR_2344 [cytosol] -> H2O [cytosol] + trans,cis-2,13-eicosadienoyl-CoA [cytosol]. (No5), encoded by HACD2.
- 0.00010288 prot_Q9BW60 [extracellular] + pmet_HMR_2342 [cytosol] -> 3-oxo-13-cis-eicosenoyl-CoA [cytosol] + CO2 [cytosol] + CoA [cytosol]. (No2), encoded by ELOVL1.
- 0.00010288 prot_Q9H5J4 [extracellular] + pmet_HMR_2342 [cytosol] -> 3-oxo-13-cis-eicosenoyl-CoA [cytosol] + CO2 [cytosol] + CoA [cytosol]. (No3), encoded by ELOVL6.
- (7Z)-octadecenoyl-CoA + H+ + malonyl-CoA -> pmet_HMR_2347 in the cytosol. (arm), encoded by ELOVL5 or ELOVL1 or ELOVL6.
- 0.00010288 prot_Q9NYP7 [extracellular] + pmet_HMR_2347 [cytosol] -> 3-oxo-9-cis-eicosenoyl-CoA [cytosol] + CO2 [cytosol] + CoA [cytosol]. (No1), encoded by ELOVL5.
- 3-oxo-9-cis-eicosenoyl-CoA [cytosol] + H+ [cytosol] + NADPH [cytosol] + 4.7893e-05 prot_Q53GQ0 [extracellular] -> 3(S)-hydroxy-9-cis-eicosenoyl-CoA [cytosol] + NADP+ [cytosol]. (No1), encoded by HSD17B12.
- 3(S)-hydroxy-9-cis-eicosenoyl-CoA -> pmet_HMR_2349 in the cytosol. (arm), encoded by HACD3 or HIGD2A or HACD1 or HACD4 or HACD2.
- 6.6138e-11 prot_Q9P035 [extracellular] + pmet_HMR_2349 [cytosol] -> H2O [cytosol] + trans,cis-2,9-eicosadienoyl-CoA [cytosol]. (No1), encoded by HACD3.
- H+ [cytosol] + NADPH [cytosol] + trans,cis-2,9-eicosadienoyl-CoA [cytosol] + 0.0016244 prot_Q9NZ01 [extracellular] -> 9-eicosenoyl-CoA [cytosol] + NADP+ [cytosol]. (No1), encoded by TECR.
- 9-eicosenoyl-CoA + H+ + malonyl-CoA -> pmet_HMR_2353 in the cytosol. (arm), encoded by ELOVL5 or ELOVL1 or ELOVL6.
- 0.00010288 prot_Q9NYP7 [extracellular] + pmet_HMR_2353 [cytosol] -> 3-oxo-11cis-docosenoyl-CoA [cytosol] + CO2 [cytosol] + CoA [cytosol]. (No1), encoded by ELOVL5.
- 3-oxo-11cis-docosenoyl-CoA [cytosol] + H+ [cytosol] + NADPH [cytosol] + 4.7893e-05 prot_Q53GQ0 [extracellular] -> 3(S)-hydroxy-11-cis-docosenoyl-CoA [cytosol] + NADP+ [cytosol]. (No1), encoded by HSD17B12.
- 3(S)-hydroxy-11-cis-docosenoyl-CoA -> pmet_HMR_2355 in the cytosol. (arm), encoded by HACD3 or HIGD2A or HACD1 or HACD4 or HACD2.
- 6.6138e-11 prot_Q9P035 [extracellular] + pmet_HMR_2355 [cytosol] -> H2O [cytosol] + trans,cis-2,11-docosadienoyl-CoA [cytosol]. (No1), encoded by HACD3.
- H+ [cytosol] + NADPH [cytosol] + trans,cis-2,11-docosadienoyl-CoA [cytosol] + 0.0016244 prot_Q9NZ01 [extracellular] -> (11Z)-docosenoyl-CoA [cytosol] + NADP+ [cytosol]. (No1), encoded by TECR.
- 6.6138e-11 prot_Q9BW72 [extracellular] + pmet_HMR_2355 [cytosol] -> H2O [cytosol] + trans,cis-2,11-docosadienoyl-CoA [cytosol]. (No2), encoded by HIGD2A.
- 6.6138e-11 prot_B0YJ81 [extracellular] + pmet_HMR_2355 [cytosol] -> H2O [cytosol] + trans,cis-2,11-docosadienoyl-CoA [cytosol]. (No3), encoded by HACD1.
- 6.6138e-11 prot_Q5VWC8 [extracellular] + pmet_HMR_2355 [cytosol] -> H2O [cytosol] + trans,cis-2,11-docosadienoyl-CoA [cytosol]. (No4), encoded by HACD4.
- 6.6138e-11 prot_Q6Y1H2 [extracellular] + pmet_HMR_2355 [cytosol] -> H2O [cytosol] + trans,cis-2,11-docosadienoyl-CoA [cytosol]. (No5), encoded by HACD2.
- 0.00010288 prot_Q9BW60 [extracellular] + pmet_HMR_2353 [cytosol] -> 3-oxo-11cis-docosenoyl-CoA [cytosol] + CO2 [cytosol] + CoA [cytosol]. (No2), encoded by ELOVL1.
- 0.00010288 prot_Q9H5J4 [extracellular] + pmet_HMR_2353 [cytosol] -> 3-oxo-11cis-docosenoyl-CoA [cytosol] + CO2 [cytosol] + CoA [cytosol]. (No3), encoded by ELOVL6.
- 6.6138e-11 prot_Q9BW72 [extracellular] + pmet_HMR_2349 [cytosol] -> H2O [cytosol] + trans,cis-2,9-eicosadienoyl-CoA [cytosol]. (No2), encoded by HIGD2A.
- 6.6138e-11 prot_B0YJ81 [extracellular] + pmet_HMR_2349 [cytosol] -> H2O [cytosol] + trans,cis-2,9-eicosadienoyl-CoA [cytosol]. (No3), encoded by HACD1.
- 6.6138e-11 prot_Q5VWC8 [extracellular] + pmet_HMR_2349 [cytosol] -> H2O [cytosol] + trans,cis-2,9-eicosadienoyl-CoA [cytosol]. (No4), encoded by HACD4.
- 6.6138e-11 prot_Q6Y1H2 [extracellular] + pmet_HMR_2349 [cytosol] -> H2O [cytosol] + trans,cis-2,9-eicosadienoyl-CoA [cytosol]. (No5), encoded by HACD2.
- 0.00010288 prot_Q9BW60 [extracellular] + pmet_HMR_2347 [cytosol] -> 3-oxo-9-cis-eicosenoyl-CoA [cytosol] + CO2 [cytosol] + CoA [cytosol]. (No2), encoded by ELOVL1.
- 0.00010288 prot_Q9H5J4 [extracellular] + pmet_HMR_2347 [cytosol] -> 3-oxo-9-cis-eicosenoyl-CoA [cytosol] + CO2 [cytosol] + CoA [cytosol]. (No3), encoded by ELOVL6.
- (6Z,9Z)-octadecadienoyl-CoA + H+ + malonyl-CoA -> pmet_HMR_2361 in the cytosol. (arm), encoded by ELOVL5 or ELOVL1 or ELOVL6.
- 0.00010288 prot_Q9NYP7 [extracellular] + pmet_HMR_2361 [cytosol] -> 3-oxo-eicosadienoyl-CoA [cytosol] + CO2 [cytosol] + CoA [cytosol]. (No1), encoded by ELOVL5.
- 3-oxo-eicosadienoyl-CoA [cytosol] + H+ [cytosol] + NADPH [cytosol] + 4.7893e-05 prot_Q53GQ0 [extracellular] -> 3(S)-hydroxy-3-oxo-eicosadienoyl-CoA [cytosol] + NADP+ [cytosol]. (No1), encoded by HSD17B12.
- 3(S)-hydroxy-3-oxo-eicosadienoyl-CoA -> pmet_HMR_2363 in the cytosol. (arm), encoded by HACD3 or HIGD2A or HACD1 or HACD4 or HACD2.
- 6.6138e-11 prot_Q9P035 [extracellular] + pmet_HMR_2363 [cytosol] -> H2O [cytosol] + trans,cis-2,8,11-eicosatrienoyl-CoA [cytosol]. (No1), encoded by HACD3.
- H+ [cytosol] + NADPH [cytosol] + trans,cis-2,8,11-eicosatrienoyl-CoA [cytosol] + 0.0016244 prot_Q9NZ01 [extracellular] -> (8Z,11Z)-eicosadienoyl-CoA [cytosol] + NADP+ [cytosol]. (No1), encoded by TECR.
- 6.6138e-11 prot_Q9BW72 [extracellular] + pmet_HMR_2363 [cytosol] -> H2O [cytosol] + trans,cis-2,8,11-eicosatrienoyl-CoA [cytosol]. (No2), encoded by HIGD2A.
- 6.6138e-11 prot_B0YJ81 [extracellular] + pmet_HMR_2363 [cytosol] -> H2O [cytosol] + trans,cis-2,8,11-eicosatrienoyl-CoA [cytosol]. (No3), encoded by HACD1.
- 6.6138e-11 prot_Q5VWC8 [extracellular] + pmet_HMR_2363 [cytosol] -> H2O [cytosol] + trans,cis-2,8,11-eicosatrienoyl-CoA [cytosol]. (No4), encoded by HACD4.
- 6.6138e-11 prot_Q6Y1H2 [extracellular] + pmet_HMR_2363 [cytosol] -> H2O [cytosol] + trans,cis-2,8,11-eicosatrienoyl-CoA [cytosol]. (No5), encoded by HACD2.
- 0.00010288 prot_Q9BW60 [extracellular] + pmet_HMR_2361 [cytosol] -> 3-oxo-eicosadienoyl-CoA [cytosol] + CO2 [cytosol] + CoA [cytosol]. (No2), encoded by ELOVL1.
- 0.00010288 prot_Q9H5J4 [extracellular] + pmet_HMR_2361 [cytosol] -> 3-oxo-eicosadienoyl-CoA [cytosol] + CO2 [cytosol] + CoA [cytosol]. (No3), encoded by ELOVL6.

Genes: ELOVL5, ELOVL1, ELOVL6, HSD17B12, HACD3, HIGD2A, HACD1, HACD4, HACD2, TECR